GCA_040096145.1 (dienerlab/2026_strain_course): 4-coumarate degradation (anaerobic)
Organism: an organism or community that the file does not name
3 reactions and 11 genes.

- ATP + CoA + Ferulate => PPi + H+ + AMP + Feruloyl-CoA in the cytosol. Ferulate:CoA ligase (AMP-forming) (EC 6.2.1.34), encoded by JBBMFH010000013_1_19.
- H2O + NAD + Vanillin => 2 H+ + NADH + Vanillate in the cytosol. vanillin:NAD oxidoreductase (EC 1.2.1.67), encoded by JBBMFH010000007_1_132 or JBBMFH010000012_1_32 or JBBMFH010000012_1_91 or JBBMFH010000016_1_84 or JBBMFH010000017_1_39 or JBBMFH010000024_1_24 or JBBMFH010000029_1_24 or JBBMFH010000029_1_8 or JBBMFH010000035_1_39 or JBBMFH010000042_1_10.
- H2O + NAD + Protocatechualdehyde <=> H+ + NADH + Protocatechuate in the cytosol. Vanillin: NAD oxidoreductase (34dhbald) (EC 1.2.1.67), encoded by JBBMFH010000007_1_132 or JBBMFH010000012_1_32 or JBBMFH010000012_1_91 or JBBMFH010000016_1_84 or JBBMFH010000017_1_39 or JBBMFH010000024_1_24 or JBBMFH010000029_1_24 or JBBMFH010000029_1_8 or JBBMFH010000035_1_39 or JBBMFH010000042_1_10.

Genes: JBBMFH010000013_1_19, JBBMFH010000007_1_132, JBBMFH010000012_1_32, JBBMFH010000012_1_91, JBBMFH010000016_1_84, JBBMFH010000017_1_39, JBBMFH010000024_1_24, JBBMFH010000029_1_24, JBBMFH010000029_1_8, JBBMFH010000035_1_39, JBBMFH010000042_1_10